Results_151015_negative_control_0.25_iMM904_NADcorrected_1127_FTHFLm_YPD (tlawrence3/Tasmanian-Devil): Folate Metabolism
Organism: Saccharomyces cerevisiae S288C
7 reactions and 2 genes.
The model file names no subsystems; reactions are grouped by the subsystem or pathway that their identifiers have in BiGG, VMH, KEGG or MetaCyc, so a group may be only a fragment of its pathway.

reaction | equation | compartment | EC | gene rule | PMID
R_FTHFCLm: 5 formethyltetrahydrofolate cyclo ligase  mitochondrial | 5_Formyltetrahydrofolate + ATP → ADP + 5 10 Methenyltetrahydrofolate + Phosphate | mitochondrion | 6.3.3.2 | - | -
R_MTHFCm: Methenyltetrahydrifikate cyclohydrolase  mitochondrial | H2O + 5 10 Methenyltetrahydrofolate ⇌ 10_Formyltetrahydrofolate + H | mitochondrion | 1.5.1.15, 3.5.4.9 | MIS1 | -
R_FTHFLmi: Formate tetrahydrofolate ligase  mitochondrial irreversible | ATP + Formate + 5 6 7 8 Tetrahydrofolate ⇌ 10_Formyltetrahydrofolate + ADP + Phosphate | mitochondrion | 6.3.4.3 | MIS1 | -
R_MTHFDm: Methylenetetrahydrofolate dehydrogenase  NADP   mitochondrial | 5 10 Methylenetetrahydrofolate + NADP+ ⇌ 5 10 Methenyltetrahydrofolate + Nicotinamide adenine dinucleotide phosphate reduced | mitochondrion | 1.5.1.5 | MIS1 | -
R_FTHFLi: Formate-tetrahydrofolate ligase | ATP + Formate + 5 6 7 8 Tetrahydrofolate → 10_Formyltetrahydrofolate + ADP + Phosphate | cytosol | 6.3.4.3 | ADE3 | -
R_MTHFC: Methenyltetrahydrofolate cyclohydrolase | H2O + 5 10 Methenyltetrahydrofolate ⇌ 10_Formyltetrahydrofolate + H | cytosol | 1.5.1.15, 3.5.4.9 | ADE3 | -
R_MTHFD: Methylenetetrahydrofolate dehydrogenase (NADP) | 5 10 Methylenetetrahydrofolate + NADP+ ⇌ 5 10 Methenyltetrahydrofolate + Nicotinamide adenine dinucleotide phosphate reduced | cytosol | 1.5.1.5 | ADE3 | -

Genes: ADE3, MIS1